2047.689 (emmamglass/PATHGENN): Aminobenzoate degradation
Organism: Rothia dentocariosa
3 reactions and 4 genes.
The model file names no subsystems; reactions are grouped by the subsystem or pathway that their identifiers have in BiGG, VMH, KEGG or MetaCyc, so a group may be only a fragment of its pathway.
Gene identifiers with a prefix, such as pstg:E8M01_18255, appear to be sequence matches in KEGG and can belong to other species.

reaction | equation | compartment | EC | gene rule | PMID
vanillin:NAD oxidoreductase | Vanillin + H2O + NAD ⇌ Vanillate + NADH + 2 H+ | cytosol | 1.2.1.67 | pstg:E8M01_18255 | -
Acylamide aminohydrolase | Benzamide + H2O → Benzoate + NH3 | cytosol | 3.5.1.4 | lagg:B0E33_10030 or fbt:D770_25305 | -
Benzoyl phosphate phosphohydrolase | Benzoyl phosphate + H2O → Phosphate + H+ + Benzoate | cytosol | 3.6.1.7 | rdn:HMPREF0733_11146 | -

Genes: pstg:E8M01_18255, lagg:B0E33_10030, fbt:D770_25305, rdn:HMPREF0733_11146